One subsystem of Bacteroides ovatus ATCC 8483 (Tharos-ux/miscoto_tp), a genome-scale metabolic model of Bacteroides ovatus ATCC 8483: 15 reactions and 16 genes.

1. D-Fructose 1-phosphate D-glyceraldehyde-3-phosphate-lyase, EC 4.1.2.13
   D-Fructose 1-phosphate <-> D-Glyceraldehyde + Dihydroxyacetone phosphate  (cytosol)
   Genes: 0000000.0.peg.3788

2. L-fuculose 1-phosphate aldolase, EC 4.1.2.17
   L-Fuculose 1-phosphate <-> Dihydroxyacetone phosphate + (S)-lactaldehyde  (cytosol)
   Genes: 0000000.0.peg.3282

3. Rhamnulose-1-phosphate aldolase, EC 4.1.2.19
   L-Rhamnulose 1-phosphate <-> Dihydroxyacetone phosphate + (S)-lactaldehyde  (cytosol)
   Genes: 0000000.0.peg.3052

4. L-fucose isomerase, EC 5.3.1.25
   L-fucose <-> L-fuculose  (cytosol)
   Genes: 0000000.0.peg.3281

5. L-fuculokinase, EC 2.7.1.51
   ATP + L-fuculose -> proton + ADP + L-Fuculose 1-phosphate  (cytosol)
   Genes: 0000000.0.peg.3283

6. GDP-L-fucose synthase, EC 1.1.1.271
   proton + Nicotinamide adenine dinucleotide phosphate - reduced + GDP-4-dehydro-6-deoxy-alpha-D-mannose(2-) -> Nicotinamide adenine dinucleotide phosphate + GDP-L-fucose(2-)  (cytosol)
   Genes: 0000000.0.peg.1837

7. hexokinase (D-mannose:ATP), EC 2.7.1.7
   ATP + D-Mannose -> proton + ADP + D-Mannose 6-phosphate  (cytosol)

8. mannose-6-phosphate isomerase, EC 5.3.1.8
   D-Mannose 6-phosphate <-> D-Fructose 6-phosphate  (cytosol)
   Genes: 0000000.0.peg.1586

9. phosphomannomutase, EC 5.4.2.8
   D-Mannose 1-phosphate <-> D-Mannose 6-phosphate  (cytosol)
   Genes: 0000000.0.peg.1459

10. mannose-1-phosphate guanylyltransferase (GDP), EC 2.7.7.22
   proton + GDP + D-Mannose 1-phosphate -> hydrogenphosphate + GDP-alpha-D-mannose(2-)  (cytosol)
   Genes: 0000000.0.peg.3169 or 0000000.0.peg.715

11. D-mannitol dehydrogenase, EC 1.1.1.67, 1.1.1.11
   Nicotinamide adenine dinucleotide + D-Mannitol <-> proton + Nicotinamide adenine dinucleotide - reduced + D-Fructose  (cytosol)
   Genes: 0000000.0.peg.2628

12. hexokinase (D-fructose:ATP), EC 2.7.1.1
   ATP + D-Fructose -> proton + ADP + D-Fructose 6-phosphate  (cytosol)
   Genes: 0000000.0.peg.1977 or 0000000.0.peg.3836

13. xylose isomerase, EC 5.3.1.5
   D-glucose <-> D-Fructose  (cytosol)
   Genes: 0000000.0.peg.266

14. L-rhamnose isomerase, EC 5.3.1.14
   L-Rhamnose <-> L-Rhamnulose  (cytosol)
   Genes: 0000000.0.peg.3050

15. rhamnulokinase, EC 2.7.1.5
   ATP + L-Rhamnulose -> proton + ADP + L-Rhamnulose 1-phosphate  (cytosol)
   Genes: 0000000.0.peg.3049

Subsystem: Fructose and mannose metabolism